One subsystem of SRR22360822_bin.23 (ParkinsonLab/Chicken_microbiome), a genome-scale metabolic model of an organism or community that the file does not name: 5 reactions and 3 genes.

- ATP + Tetrahydrofolate + Formate -> Phosphate + ADP + 10-Formyltetrahydrofolate in the cytosol. Formate:tetrahydrofolate ligase (ADP-forming) (EC 6.3.4.3), no gene assigned.
- H2O + 5-10-Methenyltetrahydrofolate <-> H+ + 10-Formyltetrahydrofolate in the cytosol. 5,10-Methenyltetrahydrofolate 5-hydrolase(decyclizing) (EC 3.5.4.9), encoded by k141_61894_289_1158.
- NADP + 5-10-Methylenetetrahydrofolate <-> NADPH + 5-10-Methenyltetrahydrofolate in the cytosol. 5,10-methylenetetrahydrofolate:NADP+ oxidoreductase (EC 1.5.1.5), encoded by k141_61894_289_1158.
- 2 H+ + Acetyl-CoA + Corrinoid <-> CoA + CO + Methylcorrinoid in the cytosol. acetyl-CoA:corrinoid protein O-acetyltransferase (EC 2.3.1.169), encoded by k141_133529_4529_6631 or k141_30442_2204_4336.
- H+ + Acetyl-CoA + H4MPT -> CoA + CO + 5-Methyl-H4MPT in the cytosol. carbon monoxide dehydrogenase/acetyl-CoA synthase (CODH/ACS) (EC 2.3.1.169), encoded by k141_133529_4529_6631 or k141_30442_2204_4336. Closed in the default model.

Genes: k141_61894_289_1158, k141_133529_4529_6631, k141_30442_2204_4336

Subsystem: reductive acetyl coenzyme A pathway I (homoacetogenic bacteria)